Cardiolipin Biosynthesis CL(8:0/15:0/i-17:0/a-25:0) (SMP0678354)

Organism: Rattus norvegicus
Category: Metabolite Pathway / Metabolic
Propagated by homology from SMP0231906

Description
Cardiolipin (CL) is an important component of the inner mitochondrial membrane where it constitutes about 20% of the total lipid composition. It is essential for the optimal function of numerous enzymes that are involved in mitochondrial energy metabolism (Wikipedia). Cardiolipin biosynthesis occurs mainly in the mitochondria, but there also exists an alternative synthesis route for CDP-diacylglycerol that takes place in the endoplasmic reticulum. This second route may supplement this pathway. All membrane-localized enzymes are coloured dark green in the image. First, dihydroxyacetone phosphate (or glycerone phosphate) from glycolysis is used by the cytosolic enzyme glycerol-3-phosphate dehydrogenase [NAD(+)] to synthesize sn-glycerol 3-phosphate. Second, the mitochondrial outer membrane enzyme glycerol-3-phosphate acyltransferase esterifies an acyl-group to the sn-1 position of sn-glycerol 3-phosphate to form 1-acyl-sn-glycerol 3-phosphate (lysophosphatidic acid or LPA). Third, the enzyme 1-acyl-sn-glycerol-3-phosphate acyltransferase converts LPA into phosphatidic acid (PA or 1,2-diacyl-sn-glycerol 3-phosphate) by esterifying an acyl-group to the sn-2 position of the glycerol backbone. PA is then transferred to the inner mitochondrial membrane to continue cardiolipin synthesis. Fourth, magnesium-dependent phosphatidate cytidylyltransferase catalyzes the conversion of PA into CDP-diacylglycerol. Fifth, CDP-diacylglycerol--glycerol-3-phosphate 3-phosphatidyltransferase synthesizes phosphatidylglycerophosphate (PGP). Sixth, phosphatidylglycerophosphatase and protein-tyrosine phosphatase dephosphorylates PGP to form phosphatidylglycerol (PG). Last, cardiolipin synthase catalyzes the synthesis of cardiolipin by transferring a phosphatidyl group from a second CDP-diacylglycerol to PG. It requires a divalent metal cation cofactor.

References
PMID 15057822, PMID 22673903, PMID 15489334, PMID 15632090